Amino sugar and nucleotide sugar metabolism in Ruminococcus torques L2-14
Subsystem of Path2Models BMID000000142682, a genome-scale metabolic model of Ruminococcus torques L2-14. It holds 29 reactions and 37 genes.
The model assigns no subsystems; reactions are grouped by the KEGG pathway of their KEGG reaction, so a group may be only a fragment of its pathway. Arrows are two-way because the pipeline did not curate directions.

- 2 H(+) + D-mannopyranose 6-phosphate(2-) + Protein histidine <-> D-mannopyranose + Protein N(pi)-phospho-L-histidine in the intracellular. Protein-N(pai)-phosphohistidine:sugar N(pai)-phosphotransferase (EC 2.7.1.69), encoded by RTO_13750 or RTO_13760 or RTO_13770 or RTO_13780 or RTO_14340 or RTO_14350 or RTO_14360.
- 2 H(+) + alpha-D-glucose 6-phosphate(2-) + Protein histidine <-> D-glucopyranose + Protein N(pi)-phospho-L-histidine in the intracellular. Protein-N(pai)-phosphohistidine:sugar N(pai)-phosphotransferase (EC 2.7.1.69), encoded by RTO_00250 or RTO_30100.
- 2 H(+) + N-acetyl-beta-muramate 6-phosphate + Protein histidine <-> N-acetylmuramate + Protein N(pi)-phospho-L-histidine in the intracellular. Protein-N(pai)-phosphohistidine:sugar N(pai)-phosphotransferase (EC 2.7.1.69), encoded by RTO_00250 or RTO_30100.
- 2 H(+) + 2-ammonio-2-deoxy-D-glucopyranose 6-phosphate(1-) + Protein histidine <-> 2-ammonio-2-deoxy-D-glucopyranose + Protein N(pi)-phospho-L-histidine in the intracellular. Protein-N(pai)-phosphohistidine:sugar N(pai)-phosphotransferase (EC 2.7.1.69), encoded by RTO_07670.
- 2 H(+) + N-acetyl-D-glucosamine 6-phosphate + Protein histidine <-> N-acetyl-D-glucosamine + Protein N(pi)-phospho-L-histidine in the intracellular. Protein-N(pai)-phosphohistidine:sugar N(pai)-phosphotransferase (EC 2.7.1.69), encoded by RTO_11090.
- H(+) + D-mannopyranose 6-phosphate(2-) + ADP <-> D-mannopyranose + ATP in the intracellular. ATP:D-mannose 6-phosphotransferase (EC 2.7.1.1, 2.7.1.7), encoded by RTO_13750 or RTO_13760 or RTO_13770 or RTO_13780 or RTO_14340 or RTO_14350 or RTO_14360.
- H(+) + beta-L-fucose 1-phosphate(2-) + ADP <-> ATP + L-fucose in the intracellular. ATP:6-deoxy-L-galactose 1-phosphotransferase (EC 2.7.1.52), encoded by RTO_22660.
- UDP-D-glucose(2-) <-> UDP-alpha-D-galactose in the intracellular. UDP-glucose 4-epimerase (EC 5.1.3.2), encoded by RTO_26890.
- alpha-D-galactose 1-phosphate(2-) + UDP-D-glucose(2-) <-> alpha-D-glucose 1-phosphate(2-) + UDP-alpha-D-galactose in the intracellular. UDP-glucose:alpha-D-galactose-1-phosphate uridylyltransferase (EC 2.7.7.12), encoded by RTO_17770.
- alpha-D-glucose 6-phosphate(2-) <-> alpha-D-glucose 1-phosphate(2-) in the intracellular. alpha-D-Glucose 1-phosphate 1,6-phosphomutase (EC 5.4.2.10, 5.4.2.2, 5.4.2.5, 5.4.2.6, 5.4.2.8), encoded by RTO_29940.
- H(+) + ATP + alpha-D-glucose 1-phosphate(2-) <-> diphosphate(3-) + ADP-D-glucose in the intracellular. ATP:alpha-D-glucose-1-phosphate adenylyltransferase (EC 2.7.7.27), encoded by RTO_03450 or RTO_03460 or RTO_14710 or RTO_14720.
- H(+) + diphosphate(3-) + UDP-alpha-D-galactose <-> H(+) + UTP (3-) + alpha-D-galactose 1-phosphate(2-) in the intracellular. UTP:alpha-D-galactose-1-phosphate uridylyltransferase (EC 2.7.7.10), encoded by RTO_17770.
- H(+) + alpha-D-galactose 1-phosphate(2-) + ADP <-> ATP + D-galactopyranose in the intracellular. ATP:D-galactose 1-phosphotransferase (EC 2.7.1.6), encoded by RTO_17780.
- H2O + N-acetyl-D-glucosamine 6-phosphate <-> acetate + 2-ammonio-2-deoxy-D-glucopyranose 6-phosphate(1-) in the intracellular. N-Acetyl-D-glucosamine-6-phosphate amidohydrolase (EC 3.5.1.25), encoded by RTO_00320 or RTO_23870.
- L-glutamine zwitterion + beta-D-fructofuranose 6-phosphate(2-) <-> 2-ammonio-2-deoxy-D-glucopyranose 6-phosphate(1-) + L-glutamate in the intracellular. L-glutamine:D-fructose-6-phosphate isomerase (deaminating) (EC 2.6.1.16), encoded by RTO_15290 or RTO_00330 or RTO_14050 or RTO_23790.
- H2O + 2-ammonio-2-deoxy-D-glucopyranose 6-phosphate(1-) <-> NH4(+) + beta-D-fructofuranose 6-phosphate(2-) in the intracellular. D-glucosamine-6-phosphate aminohydrolase (ketol isomerizing) (EC 3.5.99.6), encoded by RTO_00330 or RTO_23790 or RTO_14050 or RTO_15290.
- beta-D-fructofuranose 6-phosphate(2-) <-> alpha-D-glucose 6-phosphate(2-) in the intracellular. alpha-D-Glucose 6-phosphate ketol-isomerase (EC 5.3.1.9), encoded by RTO_18990.
- H(+) + alpha-D-glucose 6-phosphate(2-) + ADP <-> ATP + alpha-D-glucose in the intracellular. ATP:alpha-D-glucose 6-phosphotransferase (EC 2.7.1.1, 2.7.1.2), encoded by RTO_25380.
- an oligophosphate + alpha-D-glucose <-> an oligophosphate + alpha-D-glucose 6-phosphate(2-) in the intracellular. Polyphosphate:D-glucose 6-phosphotransferase (EC 2.7.1.63), encoded by RTO_25380.
- H(+) + ADP + beta-D-fructofuranose 6-phosphate(2-) <-> beta-D-fructofuranose + ATP in the intracellular. ATP:D-fructose 6-phosphotransferase (EC 2.7.1.1, 2.7.1.4), encoded by RTO_06830 or RTO_29460.
- alpha-D-glucosamine 1-phosphate(1-) <-> 2-ammonio-2-deoxy-D-glucopyranose 6-phosphate(1-) in the intracellular. D-Glucosamine 1-phosphate 1,6-phosphomutase (EC 5.4.2.10, 5.4.2.2), encoded by RTO_14240.
- H(+) + CoA + N-acetyl-D-glucosamine 6-phosphate <-> acetyl-CoA(4-) + 2-ammonio-2-deoxy-D-glucopyranose 6-phosphate(1-) in the intracellular. acetyl-CoA:D-glucosamine-6-phosphate N-acetyltransferase (EC 2.3.1.4), encoded by RTO_00320 or RTO_23870.
- UDP-N-acetyl-alpha-D-glucosamine(2-) + phosphoenolpyruvate <-> UDP-N-acetyl-3-O-(1-carboxylatovinyl)-alpha-D-glucosamine + phosphate in the intracellular. Phosphoenolpyruvate:UDP-N-acetyl-D-glucosamine 1-carboxyvinyl-transferase (EC 2.5.1.7), encoded by RTO_30290.
- H(+) + NADH(2-) + UDP-N-acetyl-3-O-(1-carboxylatovinyl)-alpha-D-glucosamine <-> UDP-N-acetyl-alpha-D-muramate + NAD(+) in the intracellular. UDP-N-acetylmuramate:NADP+ oxidoreductase (EC 1.1.1.158), encoded by RTO_14280.
- H2O + UDP-D-glucose(2-) + 2 NAD(+) <-> 3 H(+) + 2 NADH(2-) + UDP-alpha-D-glucuronate(3-) in the intracellular. UDP-glucose:NAD+ 6-oxidoreductase (EC 1.1.1.22), encoded by RTO_19030.
- H(+) + UDP-N-acetyl-3-O-(1-carboxylatovinyl)-alpha-D-glucosamine + NADPH <-> NADP(+) + UDP-N-acetyl-alpha-D-muramate in the intracellular. UDP-N-acetylmuramate:NADP+ oxidoreductase (EC 1.1.1.158), encoded by RTO_14280.
- N-acetyl-D-glucosamine 6-phosphate <-> N-acetyl-D-mannosamine-6-phosphate in the intracellular. N-Acetyl-D-glucosamine 6-phosphate 2-epimerase (EC 5.1.3.9), encoded by RTO_23810.
- pyruvate + N-acetyl-alpha-D-mannosamine <-> N-acetylneuraminate in the intracellular. D-Mannitol:NAD+ 2-oxidoreductase (EC 4.1.3.3), encoded by RTO_23820.
- H2O + 1,4-beta-D-Xylan <-> D-xylose + 1,4-beta-D-Xylan in the intracellular. D-xylose xylohydrolase (EC 3.2.1.37), encoded by RTO_24950.